ATP-driven transport in an organism or community that the file does not name
Subsystem of P2_D5 (Mvgnu/glyclact), a genome-scale metabolic model of an organism or community that the file does not name. It holds 12 reactions and 7 genes.
The model file names no subsystems; reactions are grouped by the subsystem or pathway that their identifiers have in BiGG, VMH, KEGG or MetaCyc, so a group may be only a fragment of its pathway.

1. L-arginine transport via ABC system (ARGabc), EC 3.6.3.21
   L-Arginine [extracellular space] + ATP [cytosol] + H2O [cytosol] => ADP [cytosol] + L-Arginine [cytosol] + H+ [cytosol] + Phosphate [cytosol]
   Genes: NAIGPMMC_01820 or NAIGPMMC_03179 or (NAIGPMMC_01820 and NAIGPMMC_03179)

2. L-asparagine transport via ABC system (ASNabc)
   L-Asparagine [extracellular space] + ATP [cytosol] + H2O [cytosol] => ADP [cytosol] + L-Asparagine [cytosol] + H+ [cytosol] + Phosphate [cytosol]
   Genes: NAIGPMMC_01820 or NAIGPMMC_03179

3. Glycine transport via ABC system (GLYabc)
   ATP [cytosol] + Glycine [extracellular space] + H2O [cytosol] => ADP [cytosol] + Glycine [cytosol] + H+ [cytosol] + Phosphate [cytosol]
   Genes: NAIGPMMC_01820 or NAIGPMMC_03179

4. L-lysine transport via ABC system (LYSabc), EC 3.6.3.21
   ATP [cytosol] + H2O [cytosol] + L-Lysine [extracellular space] => ADP [cytosol] + H+ [cytosol] + L-Lysine [cytosol] + Phosphate [cytosol]
   Genes: NAIGPMMC_01820 or NAIGPMMC_03179 or NAIGPMMC_04196

5. NAabc
   ATP [cytosol] + H2O [cytosol] + Sodium [extracellular space] => ADP [cytosol] + H+ [cytosol] + Sodium [cytosol] + Phosphate [cytosol]
   Genes: NAIGPMMC_04249

6. NO3abc
   ATP [cytosol] + H2O [cytosol] + Nitrate [extracellular space] => ADP [cytosol] + H+ [cytosol] + Nitrate [cytosol] + Phosphate [cytosol]
   Genes: NAIGPMMC_00120 and NAIGPMMC_00121

7. PHEabc
   ATP [cytosol] + H2O [cytosol] + L-Phenylalanine [extracellular space] => ADP [cytosol] + H+ [cytosol] + L-Phenylalanine [cytosol] + Phosphate [cytosol]
   Genes: NAIGPMMC_01820 or NAIGPMMC_03179

8. PPATabc
   ATP [cytosol] + H2O [cytosol] + Phosphonate [extracellular space] => ADP [cytosol] + H+ [cytosol] + Phosphate [cytosol] + Phosphonate [cytosol]
   Genes: NAIGPMMC_00833

9. L-serine transport via ABC system (SERabc)
   ATP [cytosol] + H2O [cytosol] + L-Serine [extracellular space] => ADP [cytosol] + H+ [cytosol] + Phosphate [cytosol] + L-Serine [cytosol]
   Genes: NAIGPMMC_01820 or NAIGPMMC_03179

10. L-threonine transport via ABC system (THRabc)
   ATP [cytosol] + H2O [cytosol] + L-Threonine [extracellular space] => ADP [cytosol] + H+ [cytosol] + Phosphate [cytosol] + L-Threonine [cytosol]
   Genes: NAIGPMMC_01820 or NAIGPMMC_03179

11. TRPabc
   ATP [cytosol] + H2O [cytosol] + L-Tryptophan [extracellular space] => ADP [cytosol] + H+ [cytosol] + Phosphate [cytosol] + L-Tryptophan [cytosol]
   Genes: NAIGPMMC_01820 or NAIGPMMC_03179

12. TYRabc
   ATP [cytosol] + H2O [cytosol] + L-Tyrosine [extracellular space] => ADP [cytosol] + H+ [cytosol] + Phosphate [cytosol] + L-Tyrosine [cytosol]
   Genes: NAIGPMMC_01820 or NAIGPMMC_03179